4-hydroxymandelate degradation in an organism or community that the file does not name
Subsystem of GCA_036503815.1 (dienerlab/2026_strain_course), a genome-scale metabolic model of an organism or community that the file does not name. It holds 4 reactions and 7 genes.

1. 4-hydroxybenzaldehyde:NAD+ oxidoreductase, EC 1.2.1.28
   H2O + NAD + p-Hydroxybenzaldehyde ⇌ 2 H+ + NADH + 4-Hydroxybenzoate  (cytosol)
   Genes: AP027764_1_1132 or AP027764_1_2454 or AP027764_1_2478 or AP027764_1_2542 or AP027764_1_3505
   KEGG R01293; MetaNetX MNXR105209

2. 4-Hydroxybenzaldehyde:NADP+ oxidoreductase, EC 1.2.1.96
   H2O + NADP + p-Hydroxybenzaldehyde ⇌ 2 H+ + NADPH + 4-Hydroxybenzoate  (cytosol)
   Genes: AP027764_1_1132 or AP027764_1_131 or AP027764_1_2346 or AP027764_1_2454 or AP027764_1_2478 or AP027764_1_2542 or AP027764_1_3505
   KEGG R01294; MetaNetX MNXR106904

3. 3-hydroxybenzaldehyde:NAD+ oxidoreductase, EC 1.2.1.28
   H2O + NAD + 3-Hydroxybenzaldehyde ⇌ 2 H+ + NADH + 3-Hydroxybenzoate  (cytosol)
   Genes: AP027764_1_1132 or AP027764_1_2454 or AP027764_1_2478 or AP027764_1_2542 or AP027764_1_3505
   KEGG R07667; MetaNetX MNXR111262

4. G6PDH1, EC 1.2.1.67
   NAD + D-glucose-6-phosphate → H+ + NADH + 6-phospho-D-glucono-1-5-lactone  (cytosol)
   Genes: AP027764_1_1132 or AP027764_1_2454 or AP027764_1_2478 or AP027764_1_2542 or AP027764_1_3505
   KEGG R10520; MetaNetX MNXR99906